Tetracycline biosynthesis in Streptococcus thermophilus (strain ND03)
Subsystem of Path2Models BMID000000142282, a genome-scale metabolic model of Streptococcus thermophilus (strain ND03). It holds 1 reaction and 4 genes.
The model assigns no subsystems; reactions are grouped by the KEGG pathway of their KEGG reaction, so a group may be only a fragment of its pathway. Arrows are two-way because the pipeline did not curate directions.

1. Acetyl-CoA:carbon-dioxide ligase (ADP-forming), EC 6.4.1.2
   H(+) + malonyl-CoA(5-) + ADP + phosphate <=> acetyl-CoA(4-) + ATP + bicarbonate  (intracellular)
   Genes: STND_0380 or STND_0382 or STND_0383 or STND_0384
   KEGG R00742